The Consensus Genome-Scale Metabolic Model of Yeast (hongzhonglu/digital_cell_course): Folate biosynthesis
Organism: Saccharomyces cerevisiae S288C
11 reactions and 9 genes.

- chorismate + L-glutamine → 4-amino-4-deoxychorismate + L-glutamate in the cytoplasm. 4-amino-4-deoxychorismate synthase (EC 2.6.1.85), encoded by ABZ1.
- 4-amino-4-deoxychorismate → 4-aminobenzoate + H+ + pyruvate in the cytoplasm. 4-aminobenzoate synthase (EC 4.1.3.38), encoded by ABZ2.
- 7,8-dihydropteroate + ATP + L-glutamate → ADP + dihydrofolic acid + H+ + phosphate in the cytoplasm. dihydrofolate synthase (EC 6.3.2.12), encoded by FOL3. PMID 11731153. MetaNetX ID curated (PR #220)
- dihydrofolic acid + H+ + NADPH → NADP(+) + THF in the cytoplasm. dihydrofolate reductase (EC 1.5.1.3), encoded by DFR1.
- ATP + L-glutamate + THF ⇌ 5,6,7,8-tetrahydrofolyl-L-glutamic acid + ADP + H+ + phosphate in the cytoplasm. tetrahydrofolate:L-glutamate gamma-ligase (ADP-forming) (EC 6.3.2.17), encoded by RMA1 or MET7. PMID 10799479, 21190580. MetaNetX ID curated (PR #220)
- dihydrofolic acid + H+ + NADPH → NADP(+) + THF in the mitochondrion. dihydrofolate reductase (EC 1.5.1.3), encoded by DFR1.
- 7,8-dihydroneopterin → 2-amino-6-(hydroxymethyl)-7,8-dihydropteridin-4-ol + glycolaldehyde in the mitochondrion. dihydroneopterin aldolase (EC 2.5.1.15, 2.7.6.3, 4.1.2.25), encoded by FOL1.
- 2-amino-6-(hydroxymethyl)-7,8-dihydropteridin-4-ol + 4-aminobenzoate → 7,8-dihydropteroate + H2O in the mitochondrion. dihydropteroate synthase (EC 2.5.1.15, 2.7.6.3, 4.1.2.25), encoded by FOL1. MetaNetX ID curated (PR #220)
- GTP + H2O → 7,8-dihydroneopterin 3'-triphosphate + formate + H+ in the cytoplasm. GTP cyclohydrolase I (EC 3.5.4.16), encoded by FOL2.
- 7,8-dihydroneopterin 3'-triphosphate + H2O → 7,8-dihydroneopterin 3'-phosphate + diphosphate + H+ in the cytoplasm. dihydroneopterin triphosphate pyrophosphatase, no gene assigned.
- 7,8-dihydroneopterin 3'-phosphate + H2O → 7,8-dihydroneopterin + phosphate in the cytoplasm. dihydroneopterin monophosphate dephosphorylase (EC 3.6.-.-), encoded by GET3. MetaNetX ID curated (PR #220)